rc_C_griseus (natJimenez/eukaryo_methods): Biosynthesis of unsaturated fatty acids
Organism: an organism or community that the file does not name
25 reactions and 33 genes.
The model file names no subsystems; reactions are grouped by the subsystem or pathway that their identifiers have in BiGG, VMH, KEGG or MetaCyc, so a group may be only a fragment of its pathway.

1. linoleoyl-CoA 6-desaturase (1.14.19.3_RXN), EC 1.14.19.3
   linoleoyl-CoA + 2 FERROCYTOCHROME-B5 + oxygen + 2 H+ => 2 FERRICYTOCHROME-B5 + gamma-linolenoyl-CoA + 2 H2O  (system)
   Genes: EGW01529.1 or EGW12936.1 or EGW12937.1

2. R08181 (MNXR99137), EC 3.1.2.2
   gamma-linolenoyl-CoA + H2O => CoA + gamma-linolenate  (system)
   Genes: EGW01636.1 or EGW01634.1 or EGW01631.1 or EGW01637.1 or EGW01632.1 or EGW01635.1 or EGW10852.1

3. 3-oxooctadecanoyl-CoA synthase;palmitoyl elongase;3-oxo-stearoyl-CoA synthase (RXN_MNXM86972), EC 2.3.1.199
   malonyl-CoA + palmitoyl-CoA + H+ => CO2 + CoA + 3-oxooctadecanoyl-CoA  (system)
   Genes: EGV92053.1 or EGW08122.1 or EGW10410.1

4. 3-oxooctadecanoyl-CoA reductase;3-oxo-acyl-CoA reductase (RXN_MNXM144795)
   3-oxooctadecanoyl-CoA + NADPH + H+ => (3R)-3-hydroxyoctadecanoyl-CoA + NADP+  (system)
   Genes: EGV94125.1 or EGW13114.1

5. 3-hydroxyacyl-CoA dehydrase (RXN_9545), EC 4.2.1.119
   (3R)-3-hydroxyoctadecanoyl-CoA => (2E)-octadec-2-enoyl-CoA + H2O  (system)
   Genes: EGW10974.1 or EGV96410.1

6. enoyl-CoA reductase (RXN_MNXM161578)
   (2E)-octadec-2-enoyl-CoA + NADPH + H+ => NADP+ + stearoyl-CoA  (system)
   Genes: EGW00658.1

7. stearoyl-CoA hydrolase;Cytosolic acyl coenzyme A thioester hydrolase;stearoyl-CoA thioesterase (RXN_MNXM889), EC 3.1.2.2
   stearoyl-CoA + H2O => CoA + H+ + stearate  (system)
   Genes: EGW01631.1 or EGW01632.1 or EGW01634.1 or EGW01635.1 or EGW01636.1 or EGW01637.1 or EGW10852.1

8. stearoyl-CoA Delta9-desaturase;stearoyl-CoA 9-desaturase (1.14.19.1_RXN), EC 1.14.19.1
   2 FERROCYTOCHROME-B5 + oxygen + 2 H+ + stearoyl-CoA => 2 FERRICYTOCHROME-B5 + oleoyl-CoA + 2 H2O  (system)
   Genes: EGV99995.1 or EGW03885.1 or EGW03886.1 or EGW03887.1 or EGW03888.1 or EGW03889.1 or EGW03890.1

9. oleoyl-CoA hydrolase;oleoyl-CoA thioesterase (RXN_MNXM725802), EC 3.1.2.2
   oleoyl-CoA + H2O => CoA + oleate + H+  (system)
   Genes: EGW01631.1 or EGW01632.1 or EGW01634.1 or EGW01635.1 or EGW01636.1 or EGW01637.1

10. arachidoyl-CoA hydrolase;Cytosolic acyl coenzyme A thioester hydrolase (RXN_MNXM13048), EC 3.1.2.2
   arachidoyl-CoA + H2O => arachidate + CoA + H+  (system)
   Genes: EGW01631.1 or EGW01632.1 or EGW01634.1 or EGW01635.1 or EGW01636.1 or EGW01637.1 or EGW10852.1

11. LINOLEOYL-RXN (LINOLEOYL_RXN)
   linoleoyl-CoA + H2O => CoA + linoleate + H+  (system)
   Genes: EGW01636.1 or EGW01634.1 or EGW01631.1 or EGW01637.1 or EGW01632.1 or EGW01635.1 or EGW10852.1

12. alpha-linolenoyl-CoA,ferrocytochrome b5:oxygen oxidoreductase (6,7 cis-dehydrogenating) (MNXR150109), EC 1.14.19.3
   2 Ferrocytochrome b5 + alpha-linolenoyl-CoA + oxygen + 2 H+ => 2 Ferricytochrome b5 + (6Z,9Z,12Z,15Z)-Octadecatetraenoyl-CoA + 2 H2O  (system)
   Genes: EGW12937.1 or EGW12936.1 or EGW01529.1

13. (6Z,9Z,12Z,15Z,18Z,21Z)-tetracosahexaenoyl-CoA:oxygen 2-oxidoreductase (MNXR150111), EC 1.3.3.6
   (6Z,9Z,12Z,15Z,18Z,21Z)-Tetracosahexaenoyl-CoA + oxygen => (2E,6Z,9Z,12Z,15Z,18Z,21Z)-Tetracosaheptaenoyl-CoA + hydrogen peroxide  (system)
   Genes: EGV91599.1 or EGW04673.1 or EGW11202.1 or EGW04964.1

14. (3R,6Z,9Z,12Z,15Z,18Z,21Z)-3-hydroxytetracosahexaenoyl-CoA hydro-lyase (MNXR189193), EC 4.2.1.119
   (3R,6Z,9Z,12Z,15Z,18Z,21Z)-3-Hydroxytetracosahexaenoyl-CoA <=> (2E,6Z,9Z,12Z,15Z,18Z,21Z)-Tetracosaheptaenoyl-CoA + H2O  (system)
   Genes: EGW08657.1

15. (3R,6Z,9Z,12Z,15Z,18Z,21Z)-3-hydroxytetracosahexaenoyl-CoA:NAD+ oxidoreductase (MNXR189195), EC 1.1.1.-
   (3R,6Z,9Z,12Z,15Z,18Z,21Z)-3-Hydroxytetracosahexaenoyl-CoA + NAD+ => (6Z,9Z,12Z,15Z,18Z,21Z)-3-Oxotetracosahexaenoyl-CoA + NADH + H+  (system)
   Genes: EGW08657.1

16. (4Z,7Z,10Z,13Z,16Z,19Z)-docosahexaenoyl-CoA:acetyl-CoA C-acyltransferase (MNXR111520), EC 2.3.1.16, 2.3.1.176
   acetyl-CoA + (4Z,7Z,10Z,13Z,16Z,19Z)-Docosahexaenoyl-CoA <=> (6Z,9Z,12Z,15Z,18Z,21Z)-3-Oxotetracosahexaenoyl-CoA + CoA  (system)
   Genes: EGW00828.1 or EGW00823.1 or EGV97950.1

17. (6Z,9Z,12Z,15Z,18Z)-tetracosapentaenoyl-CoA:oxygen 2-oxidoreductase (MNXR150113), EC 1.3.3.6
   (6Z,9Z,12Z,15Z,18Z)-Tetracosapentaenoyl-CoA + oxygen => (2E,6Z,9Z,12Z,15Z,18Z)-Tetracosahexaenoyl-CoA + hydrogen peroxide  (system)
   Genes: EGV91599.1 or EGW04673.1 or EGW11202.1 or EGW04964.1

18. (3R,6Z,9Z,12Z,15Z,18Z)-3-hydroxytetracosapentaenoyl-CoA hydro-lyase (MNXR150115), EC 4.2.1.119
   (3R,6Z,9Z,12Z,15Z,18Z)-3-Hydroxytetracosapentaenoyl-CoA <=> (2E,6Z,9Z,12Z,15Z,18Z)-Tetracosahexaenoyl-CoA + H2O  (system)
   Genes: EGW08657.1

19. (3R,6Z,9Z,12Z,15Z,18Z)-3-hydroxytetracosapentaenoyl-CoA:NAD+ oxidoreductase (MNXR150117), EC 1.1.1.-
   (3R,6Z,9Z,12Z,15Z,18Z)-3-Hydroxytetracosapentaenoyl-CoA + NAD+ => (6Z,9Z,12Z,15Z,18Z)-3-Oxotetracosapentaenoyl-CoA + NADH + H+  (system)
   Genes: EGW08657.1

20. (4Z,7Z,10Z,13Z,16Z)-docosapentaenoyl-CoA:acetyl-CoA C-acyltransferase (MNXR111536), EC 2.3.1.16, 2.3.1.176
   acetyl-CoA + (4Z,7Z,10Z,13Z,16Z)-Docosapentaenoyl-CoA <=> (6Z,9Z,12Z,15Z,18Z)-3-Oxotetracosapentaenoyl-CoA + CoA  (system)
   Genes: EGW00828.1 or EGW00823.1 or EGV97950.1

21. R08178 (MNXR99138), EC 3.1.2.2
   alpha-linolenoyl-CoA + H2O => CoA + alpha-linolenate  (system)
   Genes: EGW01636.1 or EGW01634.1 or EGW01631.1 or EGW01637.1 or EGW01632.1 or EGW01635.1 or EGW10852.1

22. (5Z,8Z,11Z,14Z,17Z)-icosapentaenoyl-CoA hydrolase (MNXR191312), EC 3.1.2.2
   (5Z,8Z,11Z,14Z,17Z)-Icosapentaenoyl-CoA + H2O => (5Z,8Z,11Z,14Z,17Z)-icosapentaenoate + CoA  (system)
   Genes: EGW01636.1 or EGW01634.1 or EGW01631.1 or EGW01637.1 or EGW01632.1 or EGW01635.1

23. R08180 (MNXR111752), EC 3.1.2.2
   (4Z,7Z,10Z,13Z,16Z,19Z)-Docosahexaenoyl-CoA + H2O => (4Z,7Z,10Z,13Z,16Z,19Z)-Docosahexaenoic acid + CoA  (system)
   Genes: EGW01636.1 or EGW01634.1 or EGW01631.1 or EGW01637.1 or EGW01632.1 or EGW01635.1

24. R08182 (MNXR189199), EC 3.1.2.2
   8,11,14-Eicosatrienoyl-CoA + H2O => CoA + di-homo-gamma-linolenate  (system)
   Genes: EGW01636.1 or EGW01634.1 or EGW01631.1 or EGW01637.1 or EGW01632.1 or EGW01635.1

25. R08183 (MNXR105320), EC 3.1.2.2
   arachidonoyl-CoA + H2O => arachidonate + CoA  (system)
   Genes: EGW01636.1 or EGW01634.1 or EGW01631.1 or EGW01637.1 or EGW01632.1 or EGW01635.1

Genes: EGW01529.1, EGW12936.1, EGW12937.1, EGW01631.1, EGW01632.1, EGW01634.1, EGW01635.1, EGW01636.1, EGW01637.1, EGV94125.1, EGW13114.1, EGW10852.1, EGV92053.1, EGW08122.1, EGW10410.1, EGV99995.1, EGW03885.1, EGW03886.1, EGW03887.1, EGW03888.1, EGW03889.1, EGW03890.1, EGW10974.1, EGV96410.1, EGW00658.1, EGV91599.1, EGW04673.1, EGW11202.1, EGW04964.1, EGW08657.1, EGW00828.1, EGW00823.1, EGV97950.1